A KEGG organism pathway
Organism: Streptococcus pneumoniae 70585 (serotype 5) (Prokaryotes > Bacteria > Bacilli > Streptococcus)
Projected from a reference pathway through KEGG orthologs, so not all of it need apply to this organism.

[Reactions]
  Catechol => 2-Hydroxymuconate semialdehyde. Catechol + Oxygen <=> 2-Hydroxymuconate semialdehyde (R00816, EC 1.13.11.2). Catalysed by catechol 2,3-dioxygenase: SP70585_0133.
  2-Hydroxymuconate <=> gamma-Oxalocrotonate (R03966, EC 5.3.2.6). Catalysed by 4-oxalocrotonate tautomerase: SP70585_1056.
  Acetaldehyde => Acetyl-CoA. Acetaldehyde + CoA + NAD+ <=> Acetyl-CoA + NADH + H+ (R00228, EC 1.2.1.10). Catalysed by acetaldehyde dehydrogenase / alcohol dehydrogenase: SP70585_2111.
  4-Methylcatechol => 2-Hydroxy-5-methyl-cis,cis-muconic semialdehyde. 4-Methylcatechol + Oxygen <=> 2-Hydroxy-5-methyl-cis,cis-muconic semialdehyde (R05295, EC 1.13.11.2). Catalysed by catechol 2,3-dioxygenase: SP70585_0133.
  2-Hydroxy-5-methyl-cis,cis-muconate <=> 2-Oxo-5-methyl-cis-muconate (R05389, EC 5.3.2.6). Catalysed by 4-oxalocrotonate tautomerase: SP70585_1056.
  2,3-Dihydroxytoluene => 2-Hydroxy-6-keto-2,4-heptadienoate. 2,3-Dihydroxytoluene + Oxygen <=> 2-Hydroxy-6-keto-2,4-heptadienoate (R04089, EC 1.13.11.2). Catalysed by catechol 2,3-dioxygenase: SP70585_0133.
  3-Vinylcatechol => 2-Hydroxy-6-oxoocta-2,4,7-trienoate. 3-Vinylcatechol + Oxygen <=> 2-Hydroxy-6-oxoocta-2,4,7-trienoate (R05404, EC 1.13.11.2). Catalysed by catechol 2,3-dioxygenase: SP70585_0133.
  1-Hydroxymethylnaphthalene => 1-Naphthaldehyde. 1-Hydroxymethylnaphthalene + NAD+ <=> 1-Naphthaldehyde + NADH + H+ (R06917, EC 1.1.1.1). Catalysed by acetaldehyde dehydrogenase / alcohol dehydrogenase: SP70585_2111; alcohol dehydrogenase, propanol-preferring: SP70585_0344.
  (2-Naphthyl)methanol => 2-Naphthaldehyde. (2-Naphthyl)methanol + NAD+ <=> 2-Naphthaldehyde + NADH + H+ (R06927, EC 1.1.1.1). Catalysed by acetaldehyde dehydrogenase / alcohol dehydrogenase: SP70585_2111; alcohol dehydrogenase, propanol-preferring: SP70585_0344.

This pathway is Degradation of aromatic compounds - Streptococcus pneumoniae 70585 (serotype 5).
KEGG pathway snm01220
Class: Pathway map
